Lysine degradation in Deinococcus geothermalis (strain DSM 11300)
Subsystem of Path2Models BMID000000140599, a genome-scale metabolic model of Deinococcus geothermalis (strain DSM 11300). It holds 13 reactions and 25 genes.
The model assigns no subsystems; reactions are grouped by the KEGG pathway of their KEGG reaction, so a group may be only a fragment of its pathway. Arrows are two-way because the pipeline did not curate directions.

reaction | equation | compartment | EC | gene rule | PMID
MNXR1863_i: (S)-3-Hydroxybutanoyl-CoA hydro-lyase | H2O + crotonoyl-CoA(4-) <=> (S)-3-hydroxybutanoyl-CoA(4-) | intracellular | 4.2.1.-, 4.2.1.116, 4.2.1.17, 4.2.1.55 | Dgeo_2162 or Dgeo_1595 or MetaCyc_GHMU_145_MONOMER or MetaCyc_GHMU_1625_MONOMER or MetaCyc_GHMU_1829_MONOMER or MetaCyc_GHMU_1951_MONOMER | -
MNXR2899_i: (S)-3-Hydroxybutanoyl-CoA:NAD+ oxidoreductase | H(+) + NADH(2-) + acetoacetyl-CoA(4-) <=> (S)-3-hydroxybutanoyl-CoA(4-) + NAD(+) | intracellular | 1.1.1.157, 1.1.1.211, 1.1.1.35 | Dgeo_0617 or Dgeo_0754 or Dgeo_1444 | -
MNXR4761_i: N6-(L-1,3-Dicarboxypropyl)-L-lysine:NAD+ oxidoreductase (L-lysine-forming) | H2O + L-saccharopine + NAD(+) <=> H(+) + NADH(2-) + 2-oxoglutarate + L-lysinium(1+) | intracellular | 1.5.1.7 | Dgeo_0999 | -
MNXR30562_i: L-2-aminoadipate:2-oxoglutarate aminotransferase | 2-oxoglutarate + L-2-aminoadipate <=> 2-oxoadipate(2-) + L-glutamate | intracellular | 2.6.1.39 | Dgeo_2084 | -
MNXR48472_i: 2-Oxoadipate:lipoamde 2-oxidoreductase(decarboxylating and acceptor-succinylating) | 2 H(+) + 2-oxoadipate(2-) + Enzyme N6-(lipoyl)lysine <=> CO(2) + [Dihydrolipoyllysine-residue succinyltransferase] S-glutaryldihydrolipoyllysine | intracellular | 1.2.4.2 | Dgeo_0140 | -
MNXR15077_i: Glutaryl-CoA:dihydrolipoamide S-succinyltransferase | dihydrolipoylprotein + glutaryl-CoA(5-) <=> CoA + [Dihydrolipoyllysine-residue succinyltransferase] S-glutaryldihydrolipoyllysine | intracellular | 2.3.1.61 | Dgeo_0139 | -
MNXR58248_i: Glutaryl-CoA:(acceptor) 2,3-oxidoreductase (decarboxylating) | CO(2) + crotonoyl-CoA(4-) + a reduced electron-transfer flavoprotein <=> Electron-transferring flavoprotein + glutaryl-CoA(5-) | intracellular | 1.3.8.6, 1.3.99.7 | Dgeo_1221 or Dgeo_2761 | -
MNXR32776_i: N6-(L-1,3-Dicarboxypropyl)-L-lysine:NAD+ oxidoreductase | H2O + L-saccharopine + NAD(+) <=> H(+) + NADH(2-) + allysine zwitterion + L-glutamate | intracellular | 1.5.1.9 | MetaCyc_GHMU_1021_MONOMER | -
MNXR410_i: Butanoyl-CoA:(acceptor) 2,3-oxidoreductase | H(+) + NADH(2-) + crotonoyl-CoA(4-) <=> butanoyl-CoA + NAD(+) | intracellular | 1.3.1.44, 1.3.8.1, 1.3.99.2 | Dgeo_2405 or Dgeo_0736 or Dgeo_2399 | -
MNXR4762_i: N6-(L-1,3-Dicarboxypropyl)-L-lysine:NADP+ oxidoreductase (L-lysine-forming) | H2O + L-saccharopine + NADP(+) <=> H(+) + 2-oxoglutarate + NADPH + L-lysinium(1+) | intracellular | 1.5.1.7, 1.5.1.8 | Dgeo_0999 | -
MNXR3345_i: L-Lysine 2,3-aminomutase | L-lysinium(1+) <=> (3S)-3,6-diammoniohexanoate | intracellular | 5.4.3.2 | Dgeo_0988 | -
MNXR341_i: Acetyl-CoA:acetyl-CoA C-acetyltransferase | CoA + acetoacetyl-CoA(4-) <=> 2 acetyl-CoA(4-) | intracellular | 2.3.1.16, 2.3.1.9 | Dgeo_0755 or Dgeo_1305 or Dgeo_1441 or Dgeo_1883 | -
MNXR59624_i: R04313 | 2 H2O + Protein N6,N6,N6-trimethyl-L-lysine <=> N(6),N(6),N(6)-trimethyl-L-lysine + 2 protein polypeptide chain | intracellular | 3.4.-.- | Dgeo_2224 | -